Genome-scale model of Yarrowia lipolytica W29 (yhong075-sketch/iyali26_gem): Synthesis and degradation of ketone bodies
Organism: Yarrowia lipolytica
5 reactions and 3 genes.

reaction | equation | compartment | EC | gene rule | PMID
hydroxymethylglutaryl CoA synthase | H2O + acetyl-CoA + acetoacetyl-CoA => CoA + 3-hydroxy-3-methylglutaryl-CoA | cytoplasm | 2.3.3.10 | YALI1_F38116g | -
(R)-3-Hydroxybutanoate:NAD+ oxidoreductase | NAD + (R)-3-Hydroxybutanoate <=> NADH + acetoacetate | cytoplasm | 1.1.1.30 | - | -
hydroxymethylglutaryl CoA synthase | H2O + acetyl-CoA + acetoacetyl-CoA => CoA + 3-hydroxy-3-methylglutaryl-CoA | mitochondria | 2.3.3.10 | YALI1_F38116g | -
hydroxymethylglutaryl-CoA lyase | 3-hydroxy-3-methylglutaryl-CoA => acetyl-CoA + acetoacetate + H+_p+1 | mitochondria | 4.1.3.4 | YALI1_B29483g | -
succinyl-CoA:acetoacetate CoA-transferase | succinyl-CoA + acetoacetate + H+_p+1 <=> acetoacetyl-CoA + succinate | mitochondria | 2.8.3.5 | YALI1_F34029g | -

Genes: YALI1_F38116g, YALI1_F34029g, YALI1_B29483g